Organism: Proteus mirabilis ATCC 29906
Category: Metabolite Pathway / Metabolic
Propagated by homology from SMP0000974

Description
The biosynthesis of isoprenoids starts with a D-glyceraldehyde 3-phosphate interacting with a hydrogen ion through a 1-deoxyxylulose-5-phosphate synthase resulting in a carbon dioxide and 1-Deoxy-D-xylulose. The latter compound then interacts with a hydrogen ion through a NADPH driven 1-deoxy-D-xylulose 5-phosphate reductoisomerase resulting in a NADP and a 2-C-methyl-D-erythritol 4-phosphate. The latter compound then interacts with a cytidine triphosphate and a hydrogen ion through a 4-diphosphocytidyl-2C-methyl-D-erythritol synthase resulting in a pyrophosphate and a 4-(cytidine 5'-diphospho)-2-C-methyl-D-erythritol. The latter compound is then phosphorylated through an ATP driven 4-diphosphocytidyl-2-C-methylerythritol kinase resulting in a release of an ADP, a hydrogen ion and a 2-phospho-4-(cytidine 5'-diphospho)-2-C-methyl-D-erythritol. The latter compound then interacts with a 2C-methyl-D-erythritol 2,4-cyclodiphosphate synthase resulting in the release of a 2-C-methyl-D-erythritol-2,4-cyclodiphosphate resulting in the release of a cytidine monophosphate and 2-C-methyl-D-erythritol-2,4-cyclodiphosphate. The latter compound then interacts with a reduced flavodoxin through a 1-hydroxy-2-methyl-2-(E)-butenyl 4-diphosphate synthase resulting in the release of a water molecule, a hydrogen ion, an oxidized flavodoxin and a 1-hydroxy-2-methyl-2-(E)-butenyl 4-diphosphate. The compound 1-hydroxy-2-methyl-2-(E)-butenyl 4-diphosphate can interact with an NADPH,a hydrogen ion through a 1-hydroxy-2-methyl-2-(E)-butenyl 4-diphosphate reductase resulting in a NADP, a water molecule and either a Dimethylallylpyrophosphate or a Isopentenyl pyrophosphate. These two last compounds can be are isomers that can be produced through a isopentenyl diphosphate isomerase. Dimethylallylpyrophosphate interacts with the isopentenyl pyrophosphate through a geranyl diphosphate synthase / farnesyl diphosphate synthase resulting in a pyrophosphate and a geranyl--PP. The latter compound interacts with a Isopentenyl pyrophosphate through a geranyl diphosphate synthase / farnesyl diphosphate synthase resulting in the release of a pyrophosphate and a farnesyl pyrophosphate. The latter compound interacts with isopentenyl pyrophosphate either through a undecaprenyl diphosphate synthase resulting in a release of a pyrophosphate and a di-trans,octa-cis-undecaprenyl diphosphate or through a octaprenyl diphosphate synthase resulting in a pyrophosphate and an octaprenyl diphosphate

Pathway: Secondary Metabolites: Methylerythritol Phosphate and Polyisoprenoid Biosynthesis (SMP0449292)